A KEGG organism pathway
Organism: Nitrosospira lacus (Prokaryotes > Bacteria > Betaproteobacteria > Nitrosospira) (part 1 of 2)
Derived from the reference map by orthology, which does not show that the pathway is active here.

## Reaction sequence 1
Step 1: beta-D-Glucose 6-phosphate <=> D-Glucono-1,5-lactone 6-phosphate. beta-D-Glucose 6-phosphate + NADP+ <=> D-Glucono-1,5-lactone 6-phosphate + NADPH + H+ (R02736, EC 1.1.1.363, 1.1.1.49). Catalysed by glucose-6-phosphate 1-dehydrogenase: zwf (EBAPG3_004335), EBAPG3_006375. Alternatively: beta-D-Glucose 6-phosphate + NAD+ <=> D-Glucono-1,5-lactone 6-phosphate + NADH + H+ (R10907, EC 1.1.1.363). Catalysed by glucose-6-phosphate 1-dehydrogenase: zwf, EBAPG3_006375.
Step 2: D-Glucono-1,5-lactone 6-phosphate <=> 6-Phospho-D-gluconate. D-Glucono-1,5-lactone 6-phosphate + H2O <=> 6-Phospho-D-gluconate (R02035, EC 3.1.1.31). Catalysed by 6-phosphogluconolactonase: pgl (EBAPG3_011055).
Step 3: 6-Phospho-D-gluconate <=> D-Ribulose 5-phosphate. 6-Phospho-D-gluconate + NADP+ <=> D-Ribulose 5-phosphate + CO2 + NADPH + H+ (R01528, EC 1.1.1.44). Catalysed by 6-phosphogluconate dehydrogenase: gnd (EBAPG3_004340), gnd (EBAPG3_011025). Alternatively: 6-Phospho-D-gluconate + NAD+ <=> D-Ribulose 5-phosphate + CO2 + NADH + H+ (R10221, EC 1.1.1.343). Catalysed by 6-phosphogluconate dehydrogenase: gnd.
Step 4: D-Ribulose 5-phosphate <=> D-Xylulose 5-phosphate (R01529, EC 5.1.3.1). Catalysed by ribulose-phosphate 3-epimerase: EBAPG3_000225.
Step 5: From the product of step 3: D-Ribulose 5-phosphate <=> D-Ribose 5-phosphate. D-Ribose 5-phosphate <=> D-Ribulose 5-phosphate (R01056, EC 5.3.1.6). Catalysed by ribose 5-phosphate isomerase A: EBAPG3_004190.
Step 6: D-Ribose 5-phosphate + D-Xylulose 5-phosphate <=> Sedoheptulose 7-phosphate + D-Glyceraldehyde 3-phosphate. Sedoheptulose 7-phosphate + D-Glyceraldehyde 3-phosphate <=> D-Ribose 5-phosphate + D-Xylulose 5-phosphate (R01641, EC 2.2.1.1). Catalysed by transketolase: tkt (EBAPG3_004045), tkt (EBAPG3_004350).
Step 7: Sedoheptulose 7-phosphate + D-Glyceraldehyde 3-phosphate <=> D-Erythrose 4-phosphate + D-Fructose 6-phosphate (R08575, EC 2.2.1.2). Catalysed by transaldolase: tal (EBAPG3_011020), tal (EBAPG3_011080).
Step 8: D-Erythrose 4-phosphate + D-Xylulose 5-phosphate <=> D-Fructose 6-phosphate + D-Glyceraldehyde 3-phosphate. D-Fructose 6-phosphate + D-Glyceraldehyde 3-phosphate <=> D-Erythrose 4-phosphate + D-Xylulose 5-phosphate (R01067, EC 2.2.1.1). Catalysed by transketolase: tkt.
Step 9: D-Fructose 6-phosphate <=> alpha-D-Glucose 6-phosphate. alpha-D-Glucose 6-phosphate <=> D-Fructose 6-phosphate (R13199, EC 5.3.1.9). Catalysed by glucose-6-phosphate isomerase: EBAPG3_004355.
Step 10: alpha-D-Glucose 6-phosphate <=> beta-D-Glucose 6-phosphate (R02739, EC 5.1.3.15, 5.3.1.9). Catalysed by glucose-6-phosphate 1-epimerase: EBAPG3_010140; glucose-6-phosphate isomerase: EBAPG3_004355.

## Reaction sequence 2
Step 1: Glycine <=> L-Serine. 5,10-Methylenetetrahydrofolate + Glycine + H2O <=> Tetrahydrofolate + L-Serine (R00945, EC 2.1.2.1). Catalysed by glycine hydroxymethyltransferase: glyA (EBAPG3_002540).
Step 2: L-Serine <=> Hydroxypyruvate. L-Serine + Glyoxylate <=> Hydroxypyruvate + Glycine (R00588, EC 2.6.1.45). Catalysed by alanine-glyoxylate transaminase / serine-glyoxylate transaminase / serine-pyruvate transaminase: EBAPG3_003685.
Step 3: Hydroxypyruvate <=> D-Glycerate. D-Glycerate + NAD+ <=> Hydroxypyruvate + NADH + H+ (R01388, EC 1.1.1.29). Catalysed by glycerate dehydrogenase: EBAPG3_011935.
Step 4: D-Glycerate <=> 2-Phospho-D-glycerate. D-Glycerate + ATP <=> 2-Phospho-D-glycerate + ADP (R08572, EC 2.7.1.165). Catalysed by glycerate 2-kinase: EBAPG3_014285.
Step 5: 2-Phospho-D-glycerate <=> Phosphoenolpyruvate. 2-Phospho-D-glycerate <=> Phosphoenolpyruvate + H2O (R00658, EC 4.2.1.11). Catalysed by enolase 1/2/3: EBAPG3_007720.
Step 6: Phosphoenolpyruvate <=> Oxaloacetate. Orthophosphate + Oxaloacetate <=> H2O + Phosphoenolpyruvate + CO2 (R00345, EC 4.1.1.31). Catalysed by phosphoenolpyruvate carboxylase: EBAPG3_002960.
Step 7: Oxaloacetate <=> (S)-Malate. (S)-Malate + NAD+ <=> Oxaloacetate + NADH + H+ (R00342, EC 1.1.1.37). Catalysed by malate dehydrogenase: EBAPG3_006400, EBAPG3_006530.
Step 8: (S)-Malate <=> L-Malyl-CoA. ATP + (S)-Malate + CoA <=> ADP + Orthophosphate + L-Malyl-CoA (R01256, EC 6.2.1.9). Catalysed by malate-CoA ligase subunit alpha: EBAPG3_012570; malate-CoA ligase subunit beta: EBAPG3_012575.
Step 9: L-Malyl-CoA <=> Glyoxylate. L-Malyl-CoA <=> Acetyl-CoA + Glyoxylate (R00473, EC 4.1.3.24). Catalysed by malyl-CoA/(S)-citramalyl-CoA lyase: EBAPG3_012580.
Step 10: Glyoxylate <=> Glycine. Reaction R00588 (EBAPG3_003685), as in step 2 of reaction sequence 2.

## Reaction sequence 3 (genes listed for only part of it)
Step 1: Oxaloacetate + Propanoyl-CoA <=> 2-Methylcitrate. 2-Methylcitrate + CoA <=> Propanoyl-CoA + Oxaloacetate + H2O (R00931, EC 2.3.3.5). Catalysed by 2-methylcitrate synthase: EBAPG3_006410.
Step 2: 2-Methylcitrate <=> 2-Methyl-trans-aconitate. Reaction R11263. No gene is listed for this step.
Step 3: 2-Methyl-trans-aconitate <=> (Z)-But-2-ene-1,2,3-tricarboxylate. Reaction R11264. No gene is listed for this step.
  Alternative to steps 2-3: 2-Methylcitrate <=> (Z)-But-2-ene-1,2,3-tricarboxylate. 2-Methylcitrate <=> (Z)-But-2-ene-1,2,3-tricarboxylate + H2O (R04424, EC 4.2.1.79). Catalysed by 2-methylcitrate dehydratase: EBAPG3_006565.
Step 4: (Z)-But-2-ene-1,2,3-tricarboxylate <=> (2S,3R)-3-Hydroxybutane-1,2,3-tricarboxylate. (2S,3R)-3-Hydroxybutane-1,2,3-tricarboxylate <=> (Z)-But-2-ene-1,2,3-tricarboxylate + H2O (R04425, EC 4.2.1.99). Catalysed by aconitate hydratase A / 2-methylisocitrate dehydratase: acnA (EBAPG3_006585).
Step 5: (2S,3R)-3-Hydroxybutane-1,2,3-tricarboxylate <=> Succinate. (2S,3R)-3-Hydroxybutane-1,2,3-tricarboxylate <=> Pyruvate + Succinate (R00409, EC 4.1.3.30). Catalysed by methylisocitrate lyase: EBAPG3_006405.
Step 6: Succinate <=> Fumarate. Quinone + Succinate <=> Hydroquinone + Fumarate (R02164, EC 1.3.5.1). Catalysed by succinate dehydrogenase flavoprotein subunit: sdhA (EBAPG3_006380); succinate dehydrogenase iron-sulfur subunit: sdhB (EBAPG3_006365); succinate dehydrogenase cytochrome b subunit: sdhC (EBAPG3_006390); succinate dehydrogenase membrane anchor subunit: sdhD (EBAPG3_006385).
Step 7: Fumarate <=> (S)-Malate. (S)-Malate <=> Fumarate + H2O (R01082, EC 4.2.1.2). Catalysed by fumarate hydratase, class II: fumC (EBAPG3_000685).
Step 8: (S)-Malate <=> Oxaloacetate. Reaction R00342 (EBAPG3_006400, EBAPG3_006530), as in step 7 of reaction sequence 2.

## Reaction sequence 4
Step 1: Ammonia <=> Hydroxylamine. Ammonia + Oxygen + Ubiquinol <=> Hydroxylamine + H2O + Ubiquinone (R00148, EC 1.14.99.39). Catalysed by methane/ammonia monooxygenase subunit B: EBAPG3_006235, EBAPG3_014825, EBAPG3_15010; methane/ammonia monooxygenase subunit C: EBAPG3_001860, EBAPG3_002605, EBAPG3_006225, EBAPG3_014835.
Step 2: Hydroxylamine <=> Nitrite. Hydroxylamine + H2O + 4 Ferricytochrome c <=> Nitrite + 4 Ferrocytochrome c + 5 H+ (R10164, EC 1.7.2.6). Catalysed by hydroxylamine dehydrogenase: EBAPG3_003140, EBAPG3_006260, EBAPG3_012560.

## Reaction sequence 5 (genes listed for only part of it)
Step 1: CO2 + D-Ribulose 1,5-bisphosphate <=> 3-Phospho-D-glycerate. D-Ribulose 1,5-bisphosphate + CO2 + H2O <=> 2 3-Phospho-D-glycerate (R00024, EC 4.1.1.39). Catalysed by ribulose-bisphosphate carboxylase large chain: rbcL (EBAPG3_001975), rbcL (EBAPG3_005575); ribulose-bisphosphate carboxylase small chain: EBAPG3_001970, EBAPG3_005570.
Step 2: 3-Phospho-D-glycerate <=> 3-Phospho-D-glyceroyl phosphate. ATP + 3-Phospho-D-glycerate <=> ADP + 3-Phospho-D-glyceroyl phosphate (R01512, EC 2.7.2.3). Catalysed by phosphoglycerate kinase: pgk (EBAPG3_004035).
Step 3: 3-Phospho-D-glyceroyl phosphate <=> D-Glyceraldehyde 3-phosphate. D-Glyceraldehyde 3-phosphate + Orthophosphate + NAD+ <=> 3-Phospho-D-glyceroyl phosphate + NADH + H+ (R01061, EC 1.2.1.12). Catalysed by glyceraldehyde 3-phosphate dehydrogenase (phosphorylating): gap (EBAPG3_004040).
Step 4: D-Glyceraldehyde 3-phosphate <=> Glycerone phosphate (R01015, EC 5.3.1.1). Catalysed by triosephosphate isomerase (TIM): EBAPG3_012525.
Step 5: D-Glyceraldehyde 3-phosphate + Glycerone phosphate <=> D-Fructose 1,6-bisphosphate. D-Fructose 1,6-bisphosphate <=> Glycerone phosphate + D-Glyceraldehyde 3-phosphate (R01068, EC 4.1.2.13). Catalysed by fructose-bisphosphate aldolase, class I: EBAPG3_007330; fructose-bisphosphate aldolase, class II: EBAPG3_004025.
Step 6: D-Fructose 1,6-bisphosphate <=> D-Fructose 6-phosphate. Reaction R00762. No gene is listed for this step.
Step 7: D-Fructose 6-phosphate + D-Glyceraldehyde 3-phosphate <=> D-Erythrose 4-phosphate + D-Xylulose 5-phosphate. Reaction R01067 (tkt), as in step 8 of reaction sequence 1.
Step 8: D-Erythrose 4-phosphate + Glycerone phosphate <=> Sedoheptulose 1,7-bisphosphate. Sedoheptulose 1,7-bisphosphate <=> Glycerone phosphate + D-Erythrose 4-phosphate (R01829, EC 4.1.2.13). Catalysed by fructose-bisphosphate aldolase, class I: EBAPG3_007330; fructose-bisphosphate aldolase, class II: EBAPG3_004025.
Step 9: From the product of step 7: D-Erythrose 4-phosphate + D-Fructose 6-phosphate <=> Sedoheptulose 7-phosphate + D-Glyceraldehyde 3-phosphate. Reaction R08575 (tal), as in step 7 of reaction sequence 1.
Step 10: From the product of step 8: Sedoheptulose 1,7-bisphosphate <=> Sedoheptulose 7-phosphate. Reaction R01845. No gene is listed for this step.
Step 11: Sedoheptulose 7-phosphate + D-Glyceraldehyde 3-phosphate <=> D-Ribose 5-phosphate + D-Xylulose 5-phosphate. Reaction R01641 (tkt), as in step 6 of reaction sequence 1.
Step 12: D-Ribose 5-phosphate <=> D-Ribulose 5-phosphate. Reaction R01056 (EBAPG3_004190), as in step 5 of reaction sequence 1.
Step 13: From the product of step 11: D-Xylulose 5-phosphate <=> D-Ribulose 5-phosphate. Reaction R01529 (EBAPG3_000225), as in step 4 of reaction sequence 1.
Step 14: D-Ribulose 5-phosphate <=> D-Ribulose 1,5-bisphosphate. ATP + D-Ribulose 5-phosphate <=> ADP + D-Ribulose 1,5-bisphosphate (R01523, EC 2.7.1.19). Catalysed by phosphoribulokinase: EBAPG3_004955.

## Reaction sequence 6 (genes listed for only part of it)
Step 1: Acetyl-CoA <=> Pyruvate. Reaction R01196 or R10866. No gene is listed for this step.
Step 2: Pyruvate <=> Phosphoenolpyruvate. ATP + Pyruvate + H2O <=> AMP + Phosphoenolpyruvate + Orthophosphate (R00199, EC 2.7.9.2). Catalysed by pyruvate, water dikinase: EBAPG3_012955.
Step 3: Phosphoenolpyruvate <=> Oxaloacetate. Reaction R00345 (EBAPG3_002960), as in step 6 of reaction sequence 2.
Step 4: Oxaloacetate <=> (S)-Malate. Reaction R00342 (EBAPG3_006400, EBAPG3_006530), as in step 7 of reaction sequence 2.
Step 5: (S)-Malate <=> Fumarate. Reaction R01082 (fumC), as in step 7 of reaction sequence 3.
Step 6: Fumarate <=> Succinate. Reaction R02164 (sdhA, sdhB, sdhC, sdhD), as in step 6 of reaction sequence 3.
Step 7: Succinate <=> Succinyl-CoA. ATP + Succinate + CoA <=> ADP + Orthophosphate + Succinyl-CoA (R00405, EC 6.2.1.5). Catalysed by succinyl-CoA synthetase alpha subunit: EBAPG3_013235; succinyl-CoA synthetase beta subunit: EBAPG3_013240.
Step 8: Succinyl-CoA <=> 2-Oxoglutarate. Reaction R01197. No gene is listed for this step.
Step 9: 2-Oxoglutarate <=> Isocitrate. Isocitrate + NADP+ <=> 2-Oxoglutarate + CO2 + NADPH + H+ (R00267, EC 1.1.1.42). Catalysed by isocitrate dehydrogenase: EBAPG3_014345.
Step 10: Isocitrate <=> cis-Aconitate. Isocitrate <=> cis-Aconitate + H2O (R01900, EC 4.2.1.3). Catalysed by aconitate hydratase: acnA.
Step 11: cis-Aconitate <=> Citrate. Citrate <=> cis-Aconitate + H2O (R01325, EC 4.2.1.3). Catalysed by aconitate hydratase: acnA.
Step 12: Citrate <=> (3S)-Citryl-CoA. Reaction R01322. No gene is listed for this step.
Step 13: (3S)-Citryl-CoA <=> Oxaloacetate + Acetyl-CoA. Reaction R00354. No gene is listed for this step.

## Reaction sequence 7 (genes listed for only part of it)
Step 1: Sulfate <=> Adenylyl sulfate. ATP + Sulfate <=> Diphosphate + Adenylyl sulfate (R00529, EC 2.7.7.4). Catalysed by sulfate adenylyltransferase subunit 1: EBAPG3_012235; sulfate adenylyltransferase subunit 2: EBAPG3_012240.
Step 2: Adenylyl sulfate <=> 3'-Phosphoadenylyl sulfate. Reaction R00509. No gene is listed for this step.
Step 3: 3'-Phosphoadenylyl sulfate <=> Sulfite. Thioredoxin + 3'-Phosphoadenylyl sulfate <=> Thioredoxin disulfide + Sulfite + Adenosine 3',5'-bisphosphate (R02021, EC 1.8.4.8). Catalysed by phosphoadenosine phosphosulfate reductase: EBAPG3_012245.
Step 4: Sulfite <=> Hydrogen sulfide. Hydrogen sulfide + 6 Oxidized ferredoxin + 3 H2O <=> Sulfite + 6 Reduced ferredoxin + 6 H+ (R00859, EC 1.8.7.1). Catalysed by sulfite reductase (ferredoxin): EBAPG3_012250.

## Further reactions
  Acetyl-CoA <=> Malonyl-CoA. ATP + Acetyl-CoA + HCO3- <=> ADP + Orthophosphate + Malonyl-CoA (R00742, EC 6.4.1.2). Catalysed by acetyl-CoA carboxylase, biotin carboxylase subunit: accC (EBAPG3_002685); acetyl-CoA carboxylase carboxyl transferase subunit alpha: EBAPG3_011855; acetyl-CoA carboxylase carboxyl transferase subunit beta: EBAPG3_007180; acetyl-CoA carboxylase biotin carboxyl carrier protein: accB (EBAPG3_002680).
  Propanoyl-CoA <=> L-erythro-3-Methylmalyl-CoA. Propanoyl-CoA + Glyoxylate <=> L-erythro-3-Methylmalyl-CoA (R00934, EC 4.1.3.24). Catalysed by malyl-CoA/(S)-citramalyl-CoA lyase: EBAPG3_012580.
  (3S)-Citramalyl-CoA <=> Acetyl-CoA + Pyruvate (R00237, EC 4.1.3.25). Catalysed by malyl-CoA/(S)-citramalyl-CoA lyase: EBAPG3_012580.
  (S)-3-Hydroxybutanoyl-CoA <=> Acetoacetyl-CoA. (S)-3-Hydroxybutanoyl-CoA + NAD+ <=> Acetoacetyl-CoA + NADH + H+ (R01975, EC 1.1.1.35). Catalysed by 3-hydroxyacyl-CoA dehydrogenase: EBAPG3_002365.
  Acetoacetyl-CoA <=> Acetyl-CoA. 2 Acetyl-CoA <=> CoA + Acetoacetyl-CoA (R00238, EC 2.3.1.16). Catalysed by acetyl-CoA acyltransferase: EBAPG3_002370.
  2-Hydroxymuconate <=> gamma-Oxalocrotonate (R03966, EC 5.3.2.6). Catalysed by 4-oxalocrotonate tautomerase: EBAPG3_009215.
  2-Hydroxy-5-methyl-cis,cis-muconate <=> 2-Oxo-5-methyl-cis-muconate (R05389, EC 5.3.2.6). Catalysed by 4-oxalocrotonate tautomerase: EBAPG3_009215.
  Oxaloacetate + Acetyl-CoA <=> Citrate. Citrate + CoA <=> Acetyl-CoA + H2O + Oxaloacetate (R00351, EC 2.3.3.1, 2.3.3.5). Catalysed by citrate synthase: gltA (EBAPG3_006355), EBAPG3_006535; 2-methylcitrate synthase: EBAPG3_006410.
  Isocitrate <=> Oxalosuccinate. Isocitrate + NADP+ <=> Oxalosuccinate + NADPH + H+ (R01899, EC 1.1.1.42). Catalysed by isocitrate dehydrogenase: EBAPG3_014345.
  Oxalosuccinate <=> 2-Oxoglutarate. Oxalosuccinate <=> 2-Oxoglutarate + CO2 (R00268, EC 1.1.1.42). Catalysed by isocitrate dehydrogenase: EBAPG3_014345.
  2-Oxoglutarate <=> L-Glutamate. L-Glutamate + NADP+ + H2O <=> 2-Oxoglutarate + Ammonia + NADPH + H+ (R00248, EC 1.4.1.4). Catalysed by glutamate dehydrogenase (NADP+): EBAPG3_000610.
  5-Oxopentanoate <=> Glutarate. 5-Oxopentanoate + NAD+ + H2O <=> Glutarate + NADH + H+ (R02401, EC 1.2.1.20). Catalysed by succinate-semialdehyde dehydrogenase / glutarate-semialdehyde dehydrogenase: EBAPG3_000615.
  4-Methylbenzyl alcohol <=> p-Tolualdehyde. 4-Methylbenzyl alcohol + NAD+ <=> p-Tolualdehyde + NADH + H+ (R05282, EC 1.1.1.90). Catalysed by aryl-alcohol dehydrogenase: EBAPG3_008565.
  2-Methylbenzyl alcohol <=> 2-Methylbenzaldehyde. 2-Methylbenzyl alcohol + NAD+ <=> 2-Methylbenzaldehyde + NADH + H+ (R05348, EC 1.1.1.90). Catalysed by aryl-alcohol dehydrogenase: EBAPG3_008565.
  3-Methylbenzyl alcohol <=> 3-Methylbenzaldehyde. 3-Methylbenzyl alcohol + NAD+ <=> 3-Methylbenzaldehyde + NADH + H+ (R05347, EC 1.1.1.90). Catalysed by aryl-alcohol dehydrogenase: EBAPG3_008565.
  3-Oxoadipyl-CoA <=> Succinyl-CoA. Succinyl-CoA + Acetyl-CoA <=> CoA + 3-Oxoadipyl-CoA (R00829, EC 2.3.1.16). Catalysed by acetyl-CoA acyltransferase: EBAPG3_002370.
  Acetate <=> Acetyl phosphate. ATP + Acetate <=> ADP + Acetyl phosphate (R00315, EC 2.7.2.1). Catalysed by acetate kinase: EBAPG3_012990.
  Acetate <=> Acetyl-CoA. ATP + Acetate + CoA <=> AMP + Diphosphate + Acetyl-CoA (R00235, EC 6.2.1.1). Catalysed by acetyl-CoA synthetase: acs (EBAPG3_012045), EBAPG3_014425.
  10-Formyltetrahydrofolate <=> 5,10-Methenyltetrahydrofolate. 5,10-Methenyltetrahydrofolate + H2O <=> 10-Formyltetrahydrofolate + H+ (R01655, EC 3.5.4.9). Catalysed by methylenetetrahydrofolate dehydrogenase (NADP+) / methenyltetrahydrofolate cyclohydrolase: EBAPG3_003885.
  5,10-Methenyltetrahydrofolate <=> 5,10-Methylenetetrahydrofolate. 5,10-Methylenetetrahydrofolate + NADP+ <=> 5,10-Methenyltetrahydrofolate + NADPH (R01220, EC 1.5.1.5). Catalysed by methylenetetrahydrofolate dehydrogenase (NADP+) / methenyltetrahydrofolate cyclohydrolase: EBAPG3_003885.
  5,10-Methylenetetrahydrofolate <=> 5-Methyltetrahydrofolate. 5-Methyltetrahydrofolate + NAD+ <=> 5,10-Methylenetetrahydrofolate + NADH + H+ (R07168, EC 1.5.1.54). Catalysed by methylenetetrahydrofolate reductase (NADH): metF (EBAPG3_003680).
  (2R)-3-Sulfolactate <=> 3-Sulfopyruvate. (2R)-3-Sulfolactate + NAD+ <=> 3-Sulfopyruvate + NADH + H+ (R07136, EC 1.1.1.37). Catalysed by malate dehydrogenase: EBAPG3_006400, EBAPG3_006530.
  L-Aspartate <=> 4-Phospho-L-aspartate. ATP + L-Aspartate <=> ADP + 4-Phospho-L-aspartate (R00480, EC 2.7.2.4). Catalysed by aspartate kinase: EBAPG3_007030.
  4-Phospho-L-aspartate <=> L-Aspartate 4-semialdehyde. L-Aspartate 4-semialdehyde + Orthophosphate + NADP+ <=> 4-Phospho-L-aspartate + NADPH + H+ (R02291, EC 1.2.1.11). Catalysed by aspartate-semialdehyde dehydrogenase: asd (EBAPG3_007150).
  D-Fructose 6-phosphate <=> D-Fructose 1,6-bisphosphate. ATP + D-Fructose 6-phosphate <=> ADP + D-Fructose 1,6-bisphosphate (R00756, EC 2.7.1.11). Catalysed by ATP-dependent phosphofructokinase / diphosphate-dependent phosphofructokinase: EBAPG3_005905.
  Benzyl alcohol <=> Benzaldehyde. Benzyl alcohol + NAD+ <=> Benzaldehyde + NADH + H+ (R01763, EC 1.1.1.90). Catalysed by aryl-alcohol dehydrogenase: EBAPG3_008565.
  Nitrite <=> Nitric oxide. Nitric oxide + H2O + Ferricytochrome c <=> Nitrite + Ferrocytochrome c + H+ (R00783, EC 1.7.2.1). Catalysed by nitrite reductase (NO-forming): nirK (EBAPG3_001590), nirK (EBAPG3_003135).
  Nitrite <=> Nitric oxide. Nitric oxide + H2O + Oxidized azurin <=> Nitrite + Reduced azurin + H+ (R00785, EC 1.7.2.1). Catalysed by nitrite reductase (NO-forming): nirK.
  Methane <=> Methanol. Methane + Hydroquinone + Oxygen <=> Methanol + Quinone + H2O (R09518, EC 1.14.18.3). Catalysed by methane monooxygenase subunit A: EBAPG3_006230, EBAPG3_014830, EBAPG3_15005; methane/ammonia monooxygenase subunit B: EBAPG3_006235, EBAPG3_014825, EBAPG3_15010; methane/ammonia monooxygenase subunit C: EBAPG3_001860, EBAPG3_002605, EBAPG3_006225, EBAPG3_014835.

The pathway described above: Microbial metabolism in diverse environments - Nitrosospira lacus
KEGG pathway nlc01120
Class: Pathway map
